Glycerophospholipid metabolism in Bartonella vinsonii subsp. berkhoffii str. Winnie
Subsystem of KBase model GCF_000341385.1, a genome-scale metabolic model of Bartonella vinsonii subsp. berkhoffii str. Winnie. It holds 91 reactions and 11 genes.
The model file names no subsystems; reactions are grouped by the subsystem or pathway that their identifiers have in BiGG, VMH, KEGG or MetaCyc, so a group may be only a fragment of its pathway.

1. Lysophospholipase L1 (2-acylglycerophosphoethanolamine, n-C16:1) (periplasm), EC 3.1.1.5
   H2O + 1-Acyl-sn-glycero-3-phosphoethanolamine hexadec-9-enoyl ⇌ H+ + Glycerophosphoethanolamine + hexadecenoate  (cytosol)
   Genes: BVWIN_RS04420

2. Lysophospholipase L2 (2-acylglycerophosphoethanolamine, n-C12:0), EC 3.1.1.5
   H2O + 2-Acyl-sn-glycero-3-phosphoethanolamine dodecanoyl ⇌ H+ + Glycerophosphoethanolamine + ddca  (cytosol)
   Genes: BVWIN_RS04420

3. Lysophospholipase L1 (2-acylglycerophosphoethanolamine, n-C18:1) (periplasm), EC 3.1.1.5
   H2O + L-2-Lysophosphatidylethanolamine ⇌ H+ + Glycerophosphoethanolamine + octadecenoate  (cytosol)
   Genes: BVWIN_RS04420

4. Lysophospholipase L2 (2-acylglycerophosphoethanolamine, n-C16:0), EC 3.1.1.5
   H2O + 2-Acyl-sn-glycero-3-phosphoethanolamine (n-C16:0) ⇌ H+ + Palmitate + Glycerophosphoethanolamine  (cytosol)
   Genes: BVWIN_RS04420

5. Lysophospholipase L1 (2-acylglycerophosphotidate, n-C16:0) (periplasm), EC 3.1.1.5
   H2O + 1-hexadecanoyl-sn-glycerol 3-phosphate ⇌ 2 H+ + Glycerol-3-phosphate + Palmitate  (cytosol)
   Genes: BVWIN_RS04420

6. Lysophospholipase L2 (2-acylglycerophosphotidate, n-C12:0), EC 3.1.1.5
   H2O + 2-dodecanoyl-sn-glycerol 3-phosphate ⇌ 2 H+ + Glycerol-3-phosphate + ddca  (cytosol)
   Genes: BVWIN_RS04420

7. Lysophospholipase L1 (2-acylglycerophosphotidate, n-C12:0) (periplasm), EC 3.1.1.5
   H2O + 1-dodecanoyl-sn-glycerol 3-phosphate ⇌ H+ + Glycerol-3-phosphate + ddca  (cytosol)
   Genes: BVWIN_RS04420

8. Lysophospholipase L2 (2-acylglycerophosphotidate, n-C18:1), EC 3.1.1.5
   H2O + 2-octadec-11-enoyl-sn-glycerol 3-phosphate ⇌ 2 H+ + Glycerol-3-phosphate + octadecenoate  (cytosol)
   Genes: BVWIN_RS04420

9. Lysophospholipase L1 (2-acylglycerophosphotidate, n-C18:1) (periplasm), EC 3.1.1.5
   H2O + 1-octadec-11-enoyl-sn-glycerol 3-phosphate ⇌ 2 H+ + Glycerol-3-phosphate + octadecenoate  (cytosol)
   Genes: BVWIN_RS04420

10. sn-Glycerol-3-phosphate:NADP+ 2-oxidoreductase, EC 1.1.1.94
   NADP + Glycerol-3-phosphate ⇌ NADPH + H+ + Glycerone-phosphate  (cytosol)
   Genes: BVWIN_RS00585

11. sn-Glycerol-3-phosphate:NAD+ 2-oxidoreductase, EC 1.1.1.8, 1.1.1.94
   NAD + Glycerol-3-phosphate ⇌ NADH + H+ + Glycerone-phosphate  (cytosol)
   Genes: BVWIN_RS00585

12. sn-Glycerol-3-phosphate:(acceptor) 2-oxidoreductase, EC 1.1.5.3, 1.1.99.5
   FAD + H+ + Glycerol-3-phosphate ⇌ Glycerone-phosphate + FADH2  (cytosol)
   Genes: BVWIN_RS03555

13. glycerol-3-phosphate acyltransferase (C18:0), EC 2.3.1.15
   H+ + Glycerol-3-phosphate + Octadecanoyl-ACP → ACP + 1-octadecanoyl-sn-glycerol 3-phosphate  (cytosol)
   Genes: BVWIN_RS03605 and BVWIN_RS04265

14. Lysophospholipase L1 (2-acylglycerophosphotidate, n-C18:0) (periplasm), EC 3.1.1.5
   H2O + 1-octadecanoyl-sn-glycerol 3-phosphate ⇌ H+ + Glycerol-3-phosphate + ocdca  (cytosol)
   Genes: BVWIN_RS04420

15. Phosphatidylglycerol synthase (n-C16:0), EC 2.7.8.5
   Glycerol-3-phosphate + CDP-1,2-dihexadecanoylglycerol ⇌ CMP + Phosphatidylglycerophosphate dihexadecanoyl  (cytosol)
   Genes: BVWIN_RS02545

16. Phosphatidylglycerol synthase (n-C18:1), EC 2.7.8.5
   Glycerol-3-phosphate + CDP-1,2-dioctadec-11-enoylglycerol ⇌ CMP + Phosphatidylglycerophosphate dioctadec-11-enoyl  (cytosol)
   Genes: BVWIN_RS02545

17. Lysophospholipase L2 (2-acylglycerophosphotidate, n-C18:0), EC 3.1.1.5
   H2O + 2-octadecanoyl-sn-glycerol 3-phosphate ⇌ 2 H+ + Glycerol-3-phosphate + ocdca  (cytosol)
   Genes: BVWIN_RS04420

18. Lysophospholipase L2 (2-acylglycerophosphotidate, n-C16:1), EC 3.1.1.5
   H2O + 2-hexadec-9-enoyl-sn-glycerol 3-phosphate ⇌ 2 H+ + Glycerol-3-phosphate + hexadecenoate  (cytosol)
   Genes: BVWIN_RS04420

19. glycerol-3-phosphate acyltransferase (C12:0), EC 2.3.1.15
   Glycerol-3-phosphate + Dodecanoyl-ACP → ACP + 1-dodecanoyl-sn-glycerol 3-phosphate  (cytosol)
   Genes: BVWIN_RS03605 and BVWIN_RS04265

20. 1-tetradecanoyl-sn-glycerol 3-phosphate O-acyltransferase (n-C12:0), EC 2.3.1.51
   H+ + Dodecanoyl-ACP + 1-dodecanoyl-sn-glycerol 3-phosphate → ACP + 1,2-didodecanoyl-sn-glycerol 3-phosphate  (cytosol)
   Genes: BVWIN_RS08025

21. CDP-diacylglycerol synthetase (n-C12:0), EC 2.7.7.41
   CTP + 1,2-didodecanoyl-sn-glycerol 3-phosphate ⇌ PPi + H+ + CDP-1,2-didodecanoylglycerol  (cytosol)
   Genes: BVWIN_RS01950

22. Phosphatidylserine syntase (n-C12:0), EC 2.7.8.8
   L-Serine + CDP-1,2-didodecanoylglycerol → CMP + 2 H+ + phosphatidylserine didodecanoyl  (cytosol)
   Genes: BVWIN_RS02375

23. Phosphatidylserine decarboxylase (n-C12:0), EC 4.1.1.65
   2 H+ + phosphatidylserine didodecanoyl ⇌ CO2 + phosphatidylethanolamine didodecanoyl  (cytosol)
   Genes: BVWIN_RS02370

24. Phosphatidylglycerol synthase (n-C12:0), EC 2.7.8.5
   Glycerol-3-phosphate + CDP-1,2-didodecanoylglycerol ⇌ CMP + Phosphatidylglycerophosphate didodecanoyl  (cytosol)
   Genes: BVWIN_RS02545

25. Phosphatidylglycerol synthase (n-C18:0), EC 2.7.8.5
   Glycerol-3-phosphate + CDP-1,2-dioctadecanoylglycerol ⇌ CMP + Phosphatidylglycerophosphate dioctadecanoyl  (cytosol)
   Genes: BVWIN_RS02545

26. phosphatidylglycerol phosphate phosphatase (n-C18:0), EC 3.1.3.27
   H2O + Phosphatidylglycerophosphate dioctadecanoyl → Phosphate + H+ + Phosphatidylglycerol dioctadecanoyl  (cytosol)

27. Lysophospholipase L2 (2-acylglycerophosphotidate, n-C16:0), EC 3.1.1.5
   H2O + 2-hexadecanoyl-sn-glycerol 3-phosphate ⇌ 2 H+ + Glycerol-3-phosphate + Palmitate  (cytosol)
   Genes: BVWIN_RS04420

28. glycerol-3-phosphate acyltransferase (C14:0), EC 2.3.1.15
   Glycerol-3-phosphate + Myristoyl-ACP → ACP + 1-tetradecanoyl-sn-glycerol 3-phosphate  (cytosol)
   Genes: BVWIN_RS03605 and BVWIN_RS04265

29. 1-tetradecanoyl-sn-glycerol 3-phosphate O-acyltransferase (n-C14:0), EC 2.3.1.51
   H+ + Myristoyl-ACP + 1-tetradecanoyl-sn-glycerol 3-phosphate → ACP + 1,2-ditetradecanoyl-sn-glycerol 3-phosphate  (cytosol)
   Genes: BVWIN_RS08025

30. CDP-diacylglycerol synthetase (n-C14:0), EC 2.7.7.41
   CTP + 1,2-ditetradecanoyl-sn-glycerol 3-phosphate ⇌ PPi + H+ + CDP-1,2-ditetradecanoylglycerol  (cytosol)
   Genes: BVWIN_RS01950

31. Phosphatidylserine syntase (n-C14:0), EC 2.7.8.8
   L-Serine + CDP-1,2-ditetradecanoylglycerol → CMP + 2 H+ + phosphatidylserine ditetradecanoyl  (cytosol)
   Genes: BVWIN_RS02375

32. Phosphatidylserine decarboxylase (n-C14:0), EC 4.1.1.65
   2 H+ + phosphatidylserine ditetradecanoyl ⇌ CO2 + phosphatidylethanolamine ditetradecanoyl  (cytosol)
   Genes: BVWIN_RS02370

33. Phosphatidylglycerol synthase (n-C14:0), EC 2.7.8.5
   Glycerol-3-phosphate + CDP-1,2-ditetradecanoylglycerol ⇌ CMP + Phosphatidylglycerophosphate ditetradecanoyl  (cytosol)
   Genes: BVWIN_RS02545

34. Lysophospholipase L1 (2-acylglycerophosphotidate, n-C14:0) (periplasm), EC 3.1.1.5
   H2O + 1-tetradecanoyl-sn-glycerol 3-phosphate ⇌ H+ + Glycerol-3-phosphate + Myristic acid  (cytosol)
   Genes: BVWIN_RS04420

35. glycerol-3-phosphate acyltransferase (C18:1), EC 2.3.1.15
   2 H+ + Glycerol-3-phosphate + Octadecenoyl-ACP → ACP + 1-octadec-11-enoyl-sn-glycerol 3-phosphate  (cytosol)
   Genes: BVWIN_RS03605 and BVWIN_RS04265

36. 1-octadec-7-enoyl-sn-glycerol 3-phosphate O-acyltransferase (n-C18:1), EC 2.3.1.51
   H+ + Octadecenoyl-ACP + 1-octadec-11-enoyl-sn-glycerol 3-phosphate → ACP + 1,2-dioctadec-11-enoyl-sn-glycerol 3-phosphate  (cytosol)
   Genes: BVWIN_RS08025

37. CDP-diacylglycerol synthetase (n-C18:1), EC 2.7.7.41
   CTP + 1,2-dioctadec-11-enoyl-sn-glycerol 3-phosphate ⇌ PPi + H+ + CDP-1,2-dioctadec-11-enoylglycerol  (cytosol)
   Genes: BVWIN_RS01950

38. Phosphatidylserine syntase (n-C18:1), EC 2.7.8.8
   L-Serine + CDP-1,2-dioctadec-11-enoylglycerol → CMP + 2 H+ + phosphatidylserine dioctadec-11-enoyl  (cytosol)
   Genes: BVWIN_RS02375

39. Phosphatidylserine decarboxylase (n-C18:1), EC 4.1.1.65
   2 H+ + phosphatidylserine dioctadec-11-enoyl ⇌ CO2 + phosphatidylethanolamine dioctadec-11-enoyl  (cytosol)
   Genes: BVWIN_RS02370

40. Phosphatidylglycerol synthase (n-C14:1), EC 2.7.8.5
   Glycerol-3-phosphate + CDP-1,2-ditetradec-7-enoylglycerol ⇌ CMP + Phosphatidylglycerophosphate ditetradec-7-enoyl  (cytosol)
   Genes: BVWIN_RS02545

41. Lysophospholipase L2 (2-acylglycerophosphotidate, n-C14:0), EC 3.1.1.5
   H2O + 2-tetradecanoyl-sn-glycerol 3-phosphate ⇌ 2 H+ + Glycerol-3-phosphate + Myristic acid  (cytosol)
   Genes: BVWIN_RS04420

42. glycerol-3-phosphate acyltransferase (C14:1), EC 2.3.1.15
   2 H+ + Glycerol-3-phosphate + Tetradecenoyl-ACP → ACP + 1-tetradec-7-enoyl-sn-glycerol 3-phosphate  (cytosol)
   Genes: BVWIN_RS03605 and BVWIN_RS04265

43. Lysophospholipase L1 (2-acylglycerophosphotidate, n-C14:1) (periplasm), EC 3.1.1.5
   H2O + 1-tetradec-7-enoyl-sn-glycerol 3-phosphate → 2 H+ + Glycerol-3-phosphate + tetradecenoate  (cytosol)
   Genes: BVWIN_RS04420

44. glycerol-3-phosphate acyltransferase (C16:1), EC 2.3.1.15
   2 H+ + Glycerol-3-phosphate + Hexadecenoyl-ACP → ACP + 1-hexadec-9-enoyl-sn-glycerol 3-phosphate  (cytosol)
   Genes: BVWIN_RS03605 and BVWIN_RS04265

45. 1-hexadec-7-enoyl-sn-glycerol 3-phosphate O-acyltransferase (n-C16:1), EC 2.3.1.51
   H+ + Hexadecenoyl-ACP + 1-hexadec-9-enoyl-sn-glycerol 3-phosphate → ACP + 1,2-dihexadec-9-enoyl-sn-glycerol 3-phosphate  (cytosol)
   Genes: BVWIN_RS08025

46. CDP-diacylglycerol synthetase (n-C16:1), EC 2.7.7.41
   CTP + 1,2-dihexadec-9-enoyl-sn-glycerol 3-phosphate ⇌ PPi + H+ + CDP-1,2-dihexadec-9-enoylglycerol  (cytosol)
   Genes: BVWIN_RS01950

47. Phosphatidylserine syntase (n-C16:1), EC 2.7.8.8
   L-Serine + CDP-1,2-dihexadec-9-enoylglycerol → CMP + 2 H+ + phosphatidylserine dihexadec-9-enoyl  (cytosol)
   Genes: BVWIN_RS02375

48. Phosphatidylserine decarboxylase (n-C16:1), EC 4.1.1.65
   2 H+ + phosphatidylserine dihexadec-9-enoyl ⇌ CO2 + phosphatidylethanolamine dihexadec-9enoyl  (cytosol)
   Genes: BVWIN_RS02370

49. Phosphatidylglycerol synthase (n-C16:1), EC 2.7.8.5
   Glycerol-3-phosphate + CDP-1,2-dihexadec-9-enoylglycerol ⇌ CMP + Phosphatidylglycerophosphate dihexadec-9-enoyl  (cytosol)
   Genes: BVWIN_RS02545

50. Lysophospholipase L1 (2-acylglycerophosphotidate, n-C16:1) (periplasm), EC 3.1.1.5
   H2O + 1-hexadec-9-enoyl-sn-glycerol 3-phosphate ⇌ 2 H+ + Glycerol-3-phosphate + hexadecenoate  (cytosol)
   Genes: BVWIN_RS04420

51. glycerol-3-phosphate acyltransferase (C16:0), EC 2.3.1.15
   2 H+ + Glycerol-3-phosphate + Palmitoyl-ACP → ACP + 1-hexadecanoyl-sn-glycerol 3-phosphate  (cytosol)
   Genes: BVWIN_RS03605 and BVWIN_RS04265

52. 1-hexadecanoyl-sn-glycerol 3-phosphate O-acyltransferase (n-C16:0), EC 2.3.1.51
   H+ + Palmitoyl-ACP + 1-hexadecanoyl-sn-glycerol 3-phosphate → ACP + 1,2-dihexadecanoyl-sn-glycerol 3-phosphate  (cytosol)
   Genes: BVWIN_RS08025

53. CDP-diacylglycerol synthetase (n-C16:0), EC 2.7.7.41
   CTP + 1,2-dihexadecanoyl-sn-glycerol 3-phosphate ⇌ PPi + H+ + CDP-1,2-dihexadecanoylglycerol  (cytosol)
   Genes: BVWIN_RS01950

54. Phosphatidylserine syntase (n-C16:0), EC 2.7.8.8
   L-Serine + CDP-1,2-dihexadecanoylglycerol → CMP + 2 H+ + phosphatidylserine dihexadecanoyl  (cytosol)
   Genes: BVWIN_RS02375

55. Phosphatidylserine decarboxylase (n-C16:0), EC 4.1.1.65
   2 H+ + phosphatidylserine dihexadecanoyl ⇌ CO2 + phosphatidylethanolamine dihexadecanoyl  (cytosol)
   Genes: BVWIN_RS02370

56. Lysophospholipase L1 (2-acylglycerophosphoglycerol, n-C16:1) (periplasm), EC 3.1.1.5
   H2O + 1-Acyl-sn-glycero-3-phosphoglycerol hexadec-9-enoyl ⇌ H+ + Glycerophosphoglycerol + hexadecenoate  (cytosol)
   Genes: BVWIN_RS04420

57. Glycerophosphodiester phosphodiesterase (Glycerophosphoglycerol), EC 3.1.4.46
   H2O + Glycerophosphoglycerol → H+ + Glycerol-3-phosphate + Glycerol  (cytosol)
   Genes: BVWIN_RS00850

58. Lysophospholipase L2 (2-acylglycerophosphoglycerol, n-C12:0), EC 3.1.1.5
   H2O + 2-Acyl-sn-glycero-3-phosphoglycerol dodecanoyl ⇌ H+ + ddca + Glycerophosphoglycerol  (cytosol)
   Genes: BVWIN_RS04420

59. Lysophospholipase L1 (2-acylglycerophosphoethanolamine, n-C12:0) (periplasm), EC 3.1.1.5
   H2O + 1-Acyl-sn-glycero-3-phosphoethanolamine dodecanoyl ⇌ H+ + Glycerophosphoethanolamine + ddca  (cytosol)
   Genes: BVWIN_RS04420

60. Lysophospholipase L2 (2-acylglycerophosphoethanolamine, n-C18:1), EC 3.1.1.5
   H2O + 2-Acyl-sn-glycero-3-phosphoethanolamine octadec-11-enoyl ⇌ H+ + Glycerophosphoethanolamine + octadecenoate  (cytosol)
   Genes: BVWIN_RS04420

61. Lysophospholipase L2 (2-acylglycerophosphoethanolamine, n-C14:0), EC 3.1.1.5
   H2O + 2-Acyl-sn-glycero-3-phosphoethanolamine tetradecanoyl ⇌ H+ + Glycerophosphoethanolamine + Myristic acid  (cytosol)
   Genes: BVWIN_RS04420

62. Lysophospholipase L2 (2-acylglycerophosphoethanolamine, n-C18:0), EC 3.1.1.5
   H2O + 2-Acyl-sn-glycero-3-phosphoethanolamine (n-C18:0) ⇌ H+ + Glycerophosphoethanolamine + ocdca  (cytosol)
   Genes: BVWIN_RS04420

63. Lysophospholipase L1 (2-acylglycerophosphoethanolamine, n-C14:0) (periplasm), EC 3.1.1.5
   H2O + 1-Acyl-sn-glycero-3-phosphoethanolamine tetradecanoyl ⇌ H+ + Glycerophosphoethanolamine + Myristic acid  (cytosol)
   Genes: BVWIN_RS04420

64. sn-Glycero-3-phosphoethanolamine glycerophosphohydrolase, EC 3.1.4.2, 3.1.4.46
   H2O + Glycerophosphoethanolamine → H+ + Glycerol-3-phosphate + Aminoethanol  (cytosol)
   Genes: BVWIN_RS00850

65. Lysophospholipase L1 (2-acylglycerophosphoethanolamine, n-C16:0) (periplasm), EC 3.1.1.5
   H2O + 1-Acyl-sn-glycero-3-phosphoethanolamine hexadecanoyl ⇌ H+ + Palmitate + Glycerophosphoethanolamine  (cytosol)
   Genes: BVWIN_RS04420

66. Lysophospholipase L1 (2-acylglycerophosphoglycerol, n-C16:0) (periplasm), EC 3.1.1.5
   H2O + 1-Acyl-sn-glycero-3-phosphoglycerol hexadecanoyl ⇌ H+ + Palmitate + Glycerophosphoglycerol  (cytosol)
   Genes: BVWIN_RS04420

67. Lysophospholipase L2 (2-acylglycerophosphoglycerol, n-C16:0), EC 3.1.1.5
   H2O + 2-Acyl-sn-glycero-3-phosphoglycerol hexadecanoyl ⇌ H+ + Palmitate + Glycerophosphoglycerol  (cytosol)
   Genes: BVWIN_RS04420

68. Lysophospholipase L1 (2-acylglycerophosphoglycerol, n-C18:0) (periplasm), EC 3.1.1.5
   H2O + 1-Acyl-sn-glycero-3-phosphoglycerol octadecanoyl ⇌ H+ + ocdca + Glycerophosphoglycerol  (cytosol)
   Genes: BVWIN_RS04420

69. Lysophospholipase L2 (2-acylglycerophosphoglycerol, n-C18:0), EC 3.1.1.5
   H2O + 2-Acyl-sn-glycero-3-phosphoglycerol octadecanoyl ⇌ H+ + ocdca + Glycerophosphoglycerol  (cytosol)
   Genes: BVWIN_RS04420

70. Lysophospholipase L1 (2-acylglycerophosphoglycerol, n-C14:1) (periplasm), EC 3.1.1.5
   H2O + 1-Acyl-sn-glycero-3-phosphoglycerol tetradec-7-enoyl ⇌ H+ + Glycerophosphoglycerol + tetradecenoate  (cytosol)
   Genes: BVWIN_RS04420

71. Lysophospholipase L2 (2-acylglycerophosphoglycerol, n-C14:0), EC 3.1.1.5
   H2O + 2-Acyl-sn-glycero-3-phosphoglycerol tetradecanoyl ⇌ H+ + Glycerophosphoglycerol + Myristic acid  (cytosol)
   Genes: BVWIN_RS04420

72. Lysophospholipase L2 (2-acylglycerophosphoglycerol, n-C18:1), EC 3.1.1.5
   H2O + 2-Acyl-sn-glycero-3-phosphoglycerol octadec-11-enoyl ⇌ H+ + Glycerophosphoglycerol + octadecenoate  (cytosol)
   Genes: BVWIN_RS04420

73. Lysophospholipase L1 (2-acylglycerophosphoglycerol, n-C12:0) (periplasm), EC 3.1.1.5
   H2O + 1-Acyl-sn-glycero-3-phosphoglycerol dodecanoyl ⇌ H+ + ddca + Glycerophosphoglycerol  (cytosol)
   Genes: BVWIN_RS04420

74. Lysophospholipase L1 (2-acylglycerophosphoglycerol, n-C14:0) (periplasm), EC 3.1.1.5
   H2O + 1-Acyl-sn-glycero-3-phosphoglycerol tetradecanoyl ⇌ H+ + Glycerophosphoglycerol + Myristic acid  (cytosol)
   Genes: BVWIN_RS04420

75. Lysophospholipase L1 (2-acylglycerophosphoglycerol, n-C18:1) (periplasm), EC 3.1.1.5
   H2O + 1-Acyl-sn-glycero-3-phosphoglycerol octadec-11-enoyl ⇌ H+ + Glycerophosphoglycerol + octadecenoate  (cytosol)
   Genes: BVWIN_RS04420

76. Lysophospholipase L2 (2-acylglycerophosphoglycerol, n-C16:1), EC 3.1.1.5
   H2O + 2-Acyl-sn-glycero-3-phosphoglycerol hexadec-9-enoyl ⇌ H+ + Glycerophosphoglycerol + hexadecenoate  (cytosol)
   Genes: BVWIN_RS04420

77. Lysophospholipase L2 (2-acylglycerophosphoethanolamine, n-C16:1), EC 3.1.1.5
   H2O + 2-Acyl-sn-glycero-3-phosphoethanolamine hexadec-9-enoyl ⇌ H+ + Glycerophosphoethanolamine + hexadecenoate  (cytosol)
   Genes: BVWIN_RS04420

78. Lysophospholipase L1 (2-acylglycerophosphoethanolamine, n-C14:1) (periplasm), EC 3.1.1.5
   H2O + 1-Acyl-sn-glycero-3-phosphoethanolamine tetradec-7-enoyl ⇌ H+ + Glycerophosphoethanolamine + tetradecenoate  (cytosol)
   Genes: BVWIN_RS04420

79. 1-tetradec-7-enoyl-sn-glycerol 3-phosphate O-acyltransferase (n-C14:1), EC 2.3.1.51
   H+ + Tetradecenoyl-ACP + 1-tetradec-7-enoyl-sn-glycerol 3-phosphate → ACP + 1,2-ditetradec-7-enoyl-sn-glycerol 3-phosphate  (cytosol)
   Genes: BVWIN_RS08025

80. CDP-diacylglycerol synthetase (n-C14:1), EC 2.7.7.41
   CTP + 1,2-ditetradec-7-enoyl-sn-glycerol 3-phosphate ⇌ PPi + H+ + CDP-1,2-ditetradec-7-enoylglycerol  (cytosol)
   Genes: BVWIN_RS01950

81. Phosphatidylserine syntase (n-C14:1), EC 2.7.8.8
   L-Serine + CDP-1,2-ditetradec-7-enoylglycerol → CMP + 2 H+ + phosphatidylserine ditetradec-7-enoyl  (cytosol)
   Genes: BVWIN_RS02375

82. Phosphatidylserine decarboxylase (n-C14:1), EC 4.1.1.65
   2 H+ + phosphatidylserine ditetradec-7-enoyl ⇌ CO2 + phosphatidylethanolamine ditetradec-7-enoyl  (cytosol)
   Genes: BVWIN_RS02370

83. 1-octadecanoyl-sn-glycerol 3-phosphate O-acyltransferase (n-C18:0), EC 2.3.1.51
   2 H+ + Octadecanoyl-ACP + 1-octadecanoyl-sn-glycerol 3-phosphate → ACP + 1,2-dioctadecanoyl-sn-glycerol 3-phosphate  (cytosol)
   Genes: BVWIN_RS08025

84. CDP-diacylglycerol synthetase (n-C18:0), EC 2.7.7.41
   CTP + 1,2-dioctadecanoyl-sn-glycerol 3-phosphate ⇌ PPi + H+ + CDP-1,2-dioctadecanoylglycerol  (cytosol)
   Genes: BVWIN_RS01950

85. Phosphatidylserine syntase (n-C18:0), EC 2.7.8.8
   L-Serine + CDP-1,2-dioctadecanoylglycerol → CMP + 2 H+ + phosphatidylserine dioctadecanoyl  (cytosol)
   Genes: BVWIN_RS02375

86. Phosphatidylserine decarboxylase (n-C18:0), EC 4.1.1.65
   2 H+ + phosphatidylserine dioctadecanoyl ⇌ CO2 + phosphatidylethanolamine dioctadecanoyl  (cytosol)
   Genes: BVWIN_RS02370

87. sn-Glycero-3-phosphocholine glycerophosphohydrolase, EC 3.1.4.2, 3.1.4.46
   H2O + Glycerophosphocholine → H+ + Glycerol-3-phosphate + Choline  (cytosol)
   Genes: BVWIN_RS00850

88. Lysophospholipase L2 (2-acylglycerophosphoglycerol, n-C14:1), EC 3.1.1.5
   H2O + 2-Acyl-sn-glycero-3-phosphoglycerol tetradec-7-enoyl → H+ + Glycerophosphoglycerol + tetradecenoate  (cytosol)
   Genes: BVWIN_RS04420

89. Lysophospholipase L2 (2-acylglycerophosphoethanolamine, n-C14:1), EC 3.1.1.5
   H2O + 2-Acyl-sn-glycero-3-phosphoethanolamine tetradec-7-enoyl → H+ + Glycerophosphoethanolamine + tetradecenoate  (cytosol)
   Genes: BVWIN_RS04420

90. Lysophospholipase L1 (2-acylglycerophosphoethanolamine, n-C18:0) (periplasm), EC 3.1.1.5
   H2O + H+ + L-2-Lysophosphatidylethanolamine → Glycerophosphoethanolamine + ocdca  (cytosol)
   Genes: BVWIN_RS04420

91. Lysophospholipase L2 (2-acylglycerophosphotidate, n-C14:1), EC 3.1.1.5
   H2O + 2-tetradec-7-enoyl-sn-glycerol 3-phosphate → 2 H+ + Glycerol-3-phosphate + tetradecenoate  (cytosol)
   Genes: BVWIN_RS04420